One subsystem of recon3d_qflux (kemplab/FBA-pipeline), a genome-scale metabolic model of Homo sapiens: 2851 reactions and 317 genes (part 7 of 16).

reaction | equation | compartment | EC | gene rule | PMID
L-Glutamate Secretion via Secretory Vesicle (ATP Driven) | H2O [cytosol] + ATP [cytosol] + L-Glutamate [cytosol] => H+ [cytosol] + ADP [cytosol] + Orthophosphate [cytosol] + L-Glutamate [extracellular space] | several | 3.6.3.21 | (SLC17A8) or (SLC17A7) or (SLC17A6) | -
Glutamate Intake by System Asct-1 Transporter | Sodium [extracellular space] + L-Glutamate [extracellular space] + L-Proline [cytosol] => Sodium [cytosol] + L-Glutamate [cytosol] + L-Proline [extracellular space] | several | - | SLC1A4 | -
Orotate-Glutamate Antiport | L-Glutamate [cytosol] + Orotate [extracellular space] <=> L-Glutamate [extracellular space] + Orotate [cytosol] | several | - | SLC22A7 | -
Glutamate Transport by B0At3 | Sodium [extracellular space] + Chloride [extracellular space] + L-Glutamate [extracellular space] => Sodium [cytosol] + L-Glutamate [cytosol] + Chloride [cytosol] | several | - | (SLC6A18) and (CLTRN) | -
Postulated Transport Reaction | Orotate [extracellular space] <=> Orotate [cytosol] | several | - | - | -
Transport of L-Proline by the Apical Imino Amino Acid Transporters | 2 Sodium [extracellular space] + Chloride [extracellular space] + L-Proline [extracellular space] => 2 Sodium [cytosol] + Chloride [cytosol] + L-Proline [cytosol] | several | - | (SLC6A20) and (CLTRN) | 16052352
Transport of Proline via Pat4 | L-Proline [extracellular space] <=> L-Proline [cytosol] | several | - | SLC36A4 | -
L-ProlineNAD+ 5-Oxidoreductase | NAD+ + L-Proline => 2 H+ + NADH + 1-Pyrroline-5-Carboxylate | cytosol | 1.5.1.2, 1.5.99.8 | PRODH2 | -
L-Proline Reversible Transport via Proton Symport | H+ [extracellular space] + L-Proline [extracellular space] <=> H+ [cytosol] + L-Proline [cytosol] | several | - | (SLC36A2) or (SLC36A1) | -
HMR 9617 | Sodium [extracellular space] + Chloride [extracellular space] + L-Proline [extracellular space] => Sodium [cytosol] + Chloride [cytosol] + L-Proline [cytosol] | several | - | SLC6A7 | -
Na+/Ca2+-K+ Antiport | 4 Sodium [cytosol] + Potassium [extracellular space] + Calcium [extracellular space] <=> 4 Sodium [extracellular space] + Potassium [cytosol] + Calcium [cytosol] | several | - | (SLC24A4) or (SLC24A2) or (SLC24A3) or (SLC24A1) | -
Ca ATPase | H2O [cytosol] + ATP [cytosol] + Calcium [cytosol] => ADP [cytosol] + Orthophosphate [cytosol] + H+ [extracellular space] + Calcium [extracellular space] | several | - | (ATP2B1) or (ATP2B2) or (ATP2B3) or (ATP2B4) | 7876199
Calcium / Sodium Antiporter (1:3), Reversible | 3 Sodium [extracellular space] + Calcium [cytosol] <=> 3 Sodium [cytosol] + Calcium [extracellular space] | several | - | (SLC8A2) or (SLC8A1) or (SLC8A3) | -
Na+/Ca2+-NH4+ Antiport | 4 Sodium [cytosol] + Ammonium [extracellular space] + Calcium [extracellular space] <=> Ammonium [cytosol] + 4 Sodium [extracellular space] + Calcium [cytosol] | several | - | (SLC24A2) or (SLC24A1) | -
Transport of Homocarnosine | H+ [extracellular space] + Calcium [cytosol] + Homocarnosine [cytosol] <=> H+ [cytosol] + Calcium [extracellular space] + Homocarnosine [extracellular space] | several | - | - | -
Calcium (Ca+2) Transport via Diffusion (Extracellular to Cytosol) | Calcium [extracellular space] <=> Calcium [cytosol] | several | 3.6.3.8 | - | -
HMR_9580 | Calcium [cytosol] + 4 Li+ [extracellular space] => Calcium [extracellular space] + 4 Li+ [cytosol] | several | - | SLC8B1 | -
Seratonin Reversible Transport in via Sodium Symport/Potassium Antiport (1:2) | 2 Sodium [extracellular space] + 2 Potassium [cytosol] + Serotonin [extracellular space] <=> 2 Sodium [cytosol] + Serotonin [cytosol] + 2 Potassium [extracellular space] | several | - | SLC6A4 | -
K Transport | H+ [cytosol] + Potassium [extracellular space] <=> H+ [extracellular space] + Potassium [cytosol] | several | - | - | -
Transport of Potassium | Potassium [cytosol] => Potassium [extracellular space] | several | - | (ABCC9) and (KCNJ8) or (ABCC9) and (KCNJ11) or (KCNJ8) and (ABCC8) or (KCNJ11) and (ABCC8) | -
Serotonin Uniport | Serotonin [extracellular space] <=> Serotonin [cytosol] | several | - | (SLC22A1) or (SLC22A2) | -
Serotonin Transport by Ent4 | H+ [extracellular space] + Serotonin [extracellular space] <=> H+ [cytosol] + Serotonin [cytosol] | several | - | SLC29A4 | -
Major Facilitator (Mfs) Tcdb:2.A.18.6.3 | Sodium [extracellular space] + L-Aspartate [extracellular space] => Sodium [cytosol] + L-Aspartate [cytosol] | several | - | SLC38A3 | -
Transport of L-Methionine by Atb0 Transporter | 2 Sodium [extracellular space] + Chloride [extracellular space] + L-Methionine [extracellular space] => 2 Sodium [cytosol] + L-Methionine [cytosol] + Chloride [cytosol] | several | - | SLC6A14 | 18195088
Methionine Transport by B0At3 | Sodium [extracellular space] + Chloride [extracellular space] + L-Methionine [extracellular space] => Sodium [cytosol] + L-Methionine [cytosol] + Chloride [cytosol] | several | - | (SLC6A18) and (CLTRN) | -
Transport of L-Lysine by Atb0 Transporter | 2 Sodium [extracellular space] + L-Lysine [extracellular space] + Chloride [extracellular space] => 2 Sodium [cytosol] + L-Lysine [cytosol] + Chloride [cytosol] | several | - | SLC6A14 | 18195088
Iso-Leucine Transport by B0At3 | Sodium [extracellular space] + Chloride [extracellular space] + L-Isoleucine [extracellular space] => Sodium [cytosol] + Chloride [cytosol] + L-Isoleucine [cytosol] | several | - | (SLC6A18) and (CLTRN) | -
Major Facilitator (Mfs) Tcdb:2.A.1.44.1 | L-Homoserine [extracellular space] <=> L-Homoserine [cytosol] | several | - | SLC43A1 | -
Glycine Transport by B0At3 | Sodium [extracellular space] + Glycine [extracellular space] + Chloride [extracellular space] => Sodium [cytosol] + Glycine [cytosol] + Chloride [cytosol] | several | - | (SLC6A18) and (CLTRN) | -
Transport of L-Glutamine by Atb0 Transporter | 2 Sodium [extracellular space] + L-Glutamine [extracellular space] + Chloride [extracellular space] => 2 Sodium [cytosol] + L-Glutamine [cytosol] + Chloride [cytosol] | several | - | SLC6A14 | 18195088
Glutamine Transport by B0At3 | Sodium [extracellular space] + L-Glutamine [extracellular space] + Chloride [extracellular space] => Sodium [cytosol] + L-Glutamine [cytosol] + Chloride [cytosol] | several | - | (SLC6A18) and (CLTRN) | -
Transport of L-Glutamine  via Sodium Symport, Reversible | Sodium [extracellular space] + L-Glutamine [extracellular space] => Sodium [cytosol] + L-Glutamine [cytosol] | several | - | (SLC6A14) or (SLC38A2) or (SLC38A4) or (SLC38A1) or (SLC6A19) and ((CLTRN) or (ACE2)) | -
Transport of L-Cysteine by Atb0 Transporter | 2 Sodium [extracellular space] + L-Cysteine [extracellular space] + Chloride [extracellular space] => 2 Sodium [cytosol] + L-Cysteine [cytosol] + Chloride [cytosol] | several | - | SLC6A14 | 18195088
Cysteine Transport by B0At3 | Sodium [extracellular space] + L-Cysteine [extracellular space] + Chloride [extracellular space] => Sodium [cytosol] + L-Cysteine [cytosol] + Chloride [cytosol] | several | - | (SLC6A18) and (CLTRN) | -
Transport of L-Asparagine by Atb0 Transporter | 2 Sodium [extracellular space] + L-Asparagine [extracellular space] + Chloride [extracellular space] => 2 Sodium [cytosol] + L-Asparagine [cytosol] + Chloride [cytosol] | several | - | SLC6A14 | 18195088
Asparagine Transport by B0At3 | Sodium [extracellular space] + L-Asparagine [extracellular space] + Chloride [extracellular space] => Sodium [cytosol] + L-Asparagine [cytosol] + Chloride [cytosol] | several | - | (SLC6A18) and (CLTRN) | -
Transport of L-Alanine by Atb0 Transporter | 2 Sodium [extracellular space] + L-Alanine [extracellular space] + Chloride [extracellular space] => 2 Sodium [cytosol] + L-Alanine [cytosol] + Chloride [cytosol] | several | - | SLC6A14 | 18195088
Alanine Transport by B0At3 | Sodium [extracellular space] + L-Alanine [extracellular space] + Chloride [extracellular space] => Sodium [cytosol] + L-Alanine [cytosol] + Chloride [cytosol] | several | - | (SLC6A18) and (CLTRN) | -
HMR 9605 | H+ [cytosol] + Sodium [extracellular space] + L-Alanine [extracellular space] => H+ [extracellular space] + Sodium [cytosol] + L-Alanine [cytosol] | several | - | SLC38A5 | -
Transport of Beta Alanine by Beta Transport System | 2 Sodium [extracellular space] + Beta-Alanine [extracellular space] + Chloride [extracellular space] => 2 Sodium [cytosol] + Beta-Alanine [cytosol] + Chloride [cytosol] | several | - | SLC6A6 | 18195088
B-Alanine Secretion via Secretory Vesicle (ATP Driven) | H2O [cytosol] + ATP [cytosol] + Beta-Alanine [cytosol] => H+ [cytosol] + ADP [cytosol] + Orthophosphate [cytosol] + Beta-Alanine [extracellular space] | several | - | SLC32A1 | -
Amino Acid Transporter Atb0+ Facilitated Diffusion | Beta-Alanine [cytosol] <=> Beta-Alanine [extracellular space] | several | - | - | -
Transport of Beta Alanine by Pat1 in Renal And Intestinal Cells | H+ [extracellular space] + Beta-Alanine [extracellular space] => H+ [cytosol] + Beta-Alanine [cytosol] | several | - | SLC36A1 | 18400692, 18195088
HMR 9602 | 3 Sodium [extracellular space] + Beta-Alanine [extracellular space] + 2 Chloride [extracellular space] => 3 Sodium [cytosol] + Beta-Alanine [cytosol] + 2 Chloride [cytosol] | several | - | SLC6A12 | -
Transport of Guanidinoacetic Acid | 2 Sodium [extracellular space] + Chloride [extracellular space] + Guanidinoacetic Acid [extracellular space] => 2 Sodium [cytosol] + Chloride [cytosol] + Guanidinoacetic Acid [cytosol] | several | - | - | -
Transport of Guanidinoacetic Acid | Guanidinoacetic Acid [extracellular space] <=> Guanidinoacetic Acid [cytosol] | several | - | - | -
Carnitine Transport by Atb0 | 2 Sodium [extracellular space] + Chloride [extracellular space] + L-Carnitine [extracellular space] => 2 Sodium [cytosol] + L-Carnitine [cytosol] + Chloride [cytosol] | several | - | SLC6A14 | -
L-Carnitine Reversible Transport | L-Carnitine [extracellular space] <=> L-Carnitine [cytosol] | several | - | SLC22A5 | -
L-Carnitine Outward Transport (H+ Antiport) | H+ [extracellular space] + L-Carnitine [cytosol] => H+ [cytosol] + L-Carnitine [extracellular space] | several | - | SLC22A4 | -
L-Carnitine Inward Transport by Na+ Symport | Sodium [extracellular space] + L-Carnitine [extracellular space] => Sodium [cytosol] + L-Carnitine [cytosol] | several | - | SLC22A5 | -
Carnitine Transport by Ct2 | Sodium [cytosol] + L-Carnitine [cytosol] <=> Sodium [extracellular space] + L-Carnitine [extracellular space] | several | - | SLC22A16 | -
Transport of Hexadecenoate (N-C16:1) via Carnitine Antiport | L-Carnitine [extracellular space] + Hexadecenoate (N-C16:1) [cytosol] <=> L-Carnitine [cytosol] + Hexadecenoate (N-C16:1) [extracellular space] | several | - | - | -
Fatty Acid Transport via Diffusion | Hexadecenoate (N-C16:1) [extracellular space] <=> Hexadecenoate (N-C16:1) [cytosol] | several | - | SLC27A2 | -
ATP-Binding Cassette (ABC) Tcdb:3.A.1.211.1 | H2O [cytosol] + ATP [cytosol] + Hexadecenoate (N-C16:1) [cytosol] => H+ [cytosol] + ADP [cytosol] + Orthophosphate [cytosol] + Hexadecenoate (N-C16:1) [extracellular space] | several | - | ABCA1 | -
HMR 0016 | 0.0008 Adrenic Acid + 0.0051 Arachidonate + 0.0009 Arachidic Acid + 0.0009 Docosapentaenoic Acid + 0.0012 Cervonic Acid, C22:6 N-3 + 0.0001 (4Z,7Z,10Z,13Z,16Z)-Docosa-4,7,10,13,16-Pentaenoic Acid + 0.0021 Dihomo-Gamma-Linolenate + 0.0004 Omega-3-Arachidonic Acid + 0.0001 (9E)-Octadecenoic Acid + 0.2478 Hexadecanoate (N-C16:0) + 0.0395 Hexadecenoate (N-C16:1) + 0.0001 Cerotic Acid + 0.0001 Margaric Acid + 0.0001 Lignocerate + 0.0001 Linoelaidic Acid (All Trans C18:2) + 0.1573 Linoleate + 0.0073 Alpha-Linolenate + 0.0005 Gamma-Linolenate + 0.0001 Nervonic Acid + 0.0613 Octadecanoate (N-C18:0) + 0.383 Octadecenoate (N-C18:1) + 0.0039 Pentadecanoic Acid + 0.0001 Stearidonic Acid C18:4, N-3 + 0.0001 6Z,9Z,12Z,15Z,18Z,21Z-Tetracosahexaenoic Acid + 0.0001 9Z,12Z,15Z,18Z,21Z-Tetracosapentaenoic Acid + 0.0001 6Z,9Z,12Z,15Z,18Z-Tetracosapentaenoic Acid + 0.0001 9Z,12Z,15Z,18Z-Tetracosatetraenoic Acid + 0.0009 Timnodonic Acid C20:5, N-3 + 0.035 Tetradecanoic Acid + 0.0204 Vaccenic Acid + 0.0002 13-Docosenoate + 0.0002 Docosanoic Acid + 0.0046 11-Cis-Eicosenoate + 0.0023 9E-Tetradecenoic Acid (N-C14:1) + 0.0061 Dodecanoic Acid + 0.0001 10Z-Heptadecenoic Acid + 0.0023 11Z,14Z-Eicosadienoic Acid + 0.0003 11Z,14Z,17Z-Eicosatrienoic Acid + 0.0002 13Z-Eicosenoic Acid + 0.003 13Z-Octadecenoic Acid + 0.0001 13Z,16Z-Docosadienoic Acid + 0.0001 7Z-Octadecenoic Acid + 0.0004 7Z-Tetradecenoic Acid + 0.0001 10Z,13Z,16Z,19Z-Docosatetraenoic Acid + 0.0001 10Z,13Z,16Z-Docosatriynoic Acid + 0.0001 12Z,15Z,18Z,21Z-Tetracosatetraenoic Acid + 0.0001 13Z,16Z,19Z-Docosatrienoic Acid + 0.0045 7Z-Hexadecenoic Acid + 0.0002 8Z,11Z-Eicosadienoic Acid + 0.001 9Z-Eicosenoic Acid + 0.0037 9Z-Heptadecenoic Acid + 0.0001 11Z-Docosenoic Acid + 0.0001 Heneicosanoic Acid + 0.0001 5Z,8Z,11Z-Eicosatrienoic Acid + 0.0001 Nonadecanoic Acid + 0.0001 5Z-Tetradecenoic Acid + 0.0001 Tricosanoic Acid + 0.0001 Tridecanoic Acid + 0.0001 17Z-Hexacosenoic Acid => Nefa-Blood-Pool-Out | extracellular space | - | - | -
HMR_6533 | 2 Chloride [extracellular space] + Hydroxide Ion [cytosol] => 2 Chloride [cytosol] + Hydroxide Ion [extracellular space] | several | - | SLC26A6 | -
5-Methyltetrahydrofolate Transport via Anion Antiport | 5-Methyltetrahydrofolate [extracellular space] + Hydroxide Ion [cytosol] <=> 5-Methyltetrahydrofolate [cytosol] + Hydroxide Ion [extracellular space] | several | - | - | -
5-Methyltetrahydrofolate Transport via Receptor Binding And Protolysis | 5-Methyltetrahydrofolate [extracellular space] <=> 5-Methyltetrahydrofolate [cytosol] | several | - | (FOLR1) or (FOLR3) | -
5-Methyltetrahydrofolate Transport via Anion Exchange | H2O [cytosol] + 5-Methyltetrahydrofolate [extracellular space] <=> H2O [extracellular space] + 5-Methyltetrahydrofolate [cytosol] | several | - | SLC19A1 | -
Transport of Thf, Extracellular | 5-Methyltetrahydrofolate [cytosol] => 5-Methyltetrahydrofolate [extracellular space] | several | - | - | -
Hydroxyprogesterone Transport, Antiport | (20S)-20-Hydroxypregn-4-En-3-One [extracellular space] + Hydroxide Ion [cytosol] <=> (20S)-20-Hydroxypregn-4-En-3-One [cytosol] + Hydroxide Ion [extracellular space] | several | - | SLC19A1 | -
HMR_7977 | (20S)-20-Hydroxypregn-4-En-3-One [cytosol] <=> (20S)-20-Hydroxypregn-4-En-3-One [extracellular space] | several | - | - | -
Hydroxyprogesterone Transport, Active | H2O [cytosol] + ATP [cytosol] + Sodium [extracellular space] + (20S)-20-Hydroxypregn-4-En-3-One [extracellular space] => H+ [cytosol] + ADP [cytosol] + Orthophosphate [cytosol] + Sodium [cytosol] + (20S)-20-Hydroxypregn-4-En-3-One [cytosol] | several | - | - | -
Transport of Trans-4-Coumarate, Extracellular | Trans-4-Coumarate [cytosol] + Hydroxide Ion [extracellular space] <=> Hydroxide Ion [cytosol] + Trans-4-Coumarate [extracellular space] | several | - | SLC22A11 | -
Transport by Rfc into Extracellular Space | Hydroxide Ion [cytosol] + 5,10-Methylenetetrahydrofolate [extracellular space] <=> 5,10-Methylenetetrahydrofolate [cytosol] + Hydroxide Ion [extracellular space] | several | - | SLC19A1 | -
Transport by ABCa11 into Extracellular Space | H2O [cytosol] + ATP [cytosol] + 5,10-Methylenetetrahydrofolate [cytosol] => H+ [cytosol] + ADP [cytosol] + Orthophosphate [cytosol] + 5,10-Methylenetetrahydrofolate [extracellular space] | several | - | (ABCC5) or (ABCC4) or (ABCC2) or (ABCC1) or (ABCB4) or (ABCC11) or (ABCG2) | -
Transport by Pcet into Extracellular Space | H+ [extracellular space] + 5,10-Methylenetetrahydrofolate [extracellular space] => H+ [cytosol] + 5,10-Methylenetetrahydrofolate [cytosol] | several | - | SLC46A1 | -
Transport by Folr into Extracellular Space | 5,10-Methylenetetrahydrofolate [extracellular space] => 5,10-Methylenetetrahydrofolate [cytosol] | several | - | (FOLR1) or (FOLR2) or (FOLR3) | -
HMR_6534 | 2 Bicarbonate [cytosol] + Chloride [extracellular space] => 2 Bicarbonate [extracellular space] + Chloride [cytosol] | several | - | (SLC26A9) or (SLC26A7) or (SLC26A8) or (SLC26A2) | -
Transport of Deoxycholate, Antiport with Bicarbonate | Bicarbonate [extracellular space] + Deoxycholate [cytosol] <=> Bicarbonate [cytosol] + Deoxycholate [extracellular space] | several | - | - | -
Resistance-Nodulation-Cell Division (Rnd) Tcdb:2.A.60.1.14 | Bicarbonate [cytosol] + Reduced Glutathione [cytosol] + Glycoursodeoxycholate [extracellular space] => Bicarbonate [extracellular space] + Reduced Glutathione [extracellular space] + Glycoursodeoxycholate [cytosol] | several | - | SLCO1A2 | -
Transport of Taurodeoxycholate, Antiport with Bicarbonate | Bicarbonate [extracellular space] + Taurodeoxycholic Acid [cytosol] <=> Bicarbonate [cytosol] + Taurodeoxycholic Acid [extracellular space] | several | - | - | -
Resistance-Nodulation-Cell Division (Rnd) Tcdb:2.A.60.1.14 | Bicarbonate [cytosol] + Taurochenodeoxycholate [extracellular space] + Glutathionyl-Leuc4 [cytosol] => Bicarbonate [extracellular space] + Taurochenodeoxycholate [cytosol] + Glutathionyl-Leuc4 [extracellular space] | several | - | SLCO1A2 | -
Transport of 5Beta-Cholestane-3Alpha, 7Alpha, 12Alpha, 24S, 25-Pentol, Atiport with Bicarbonate | Bicarbonate [extracellular space] + 5Beta-Cholestane-3Alpha,7Alpha,12Alpha,24S,25-Pentol [cytosol] <=> Bicarbonate [cytosol] + 5Beta-Cholestane-3Alpha,7Alpha,12Alpha,24S,25-Pentol [extracellular space] | several | - | - | -
Resistance-Nodulation-Cell Division (Rnd) Tcdb:2.A.60.1.14 | Bicarbonate [cytosol] + S-Glutathionyl-Ethacrynic-Acid [cytosol] + Lithocholate [extracellular space] => Bicarbonate [extracellular space] + S-Glutathionyl-Ethacrynic-Acid [extracellular space] + Lithocholate [cytosol] | several | - | SLCO1A2 | -
12-Dehydrocholic acid transport via bicarbonate countertransport | Bicarbonate [cytosol] + 12-Dehydrocholic acid; 12-Oxodeoxycholic acid; 12oxo-3alpha,7alpha-Dihydroxy-5beta-cholan-24-oic acid [extracellular space] <=> Bicarbonate [extracellular space] + 12-Dehydrocholic acid; 12-Oxodeoxycholic acid; 12oxo-3alpha,7alpha-Dihydroxy-5beta-cholan-24-oic acid [cytosol] | several | - | (SLCO1B1) or (SLC51B) or (SLC51A) or (SLCO1B3) | -
12-Dehydrocholic acid ABC bile acid transporter | H2O [cytosol] + ATP [cytosol] + 12-Dehydrocholic acid; 12-Oxodeoxycholic acid; 12oxo-3alpha,7alpha-Dihydroxy-5beta-cholan-24-oic acid [cytosol] => H+ [cytosol] + ADP [cytosol] + Orthophosphate [cytosol] + 12-Dehydrocholic acid; 12-Oxodeoxycholic acid; 12oxo-3alpha,7alpha-Dihydroxy-5beta-cholan-24-oic acid [extracellular space] | several | - | (ABCC4) or (ABCC2) or (ABCB11) or (ABCC3) | -
12-Dehydrocholic acid transport via sodium cotransport | 2 Sodium [extracellular space] + 12-Dehydrocholic acid; 12-Oxodeoxycholic acid; 12oxo-3alpha,7alpha-Dihydroxy-5beta-cholan-24-oic acid [extracellular space] => 2 Sodium [cytosol] + 12-Dehydrocholic acid; 12-Oxodeoxycholic acid; 12oxo-3alpha,7alpha-Dihydroxy-5beta-cholan-24-oic acid [cytosol] | several | - | (SLC10A1) or (SLC10A2) | -
3-Dehydrochenodeoxycholic acid transport via bicarbonate countertransport | Bicarbonate [cytosol] + 3-Dehydrochenodeoxychollyc acid; 7oxo-3alpha-hydroxy-5beta-cholan-24-oic acid [extracellular space] <=> Bicarbonate [extracellular space] + 3-Dehydrochenodeoxychollyc acid; 7oxo-3alpha-hydroxy-5beta-cholan-24-oic acid [cytosol] | several | - | (SLCO1B1) or (SLC51B) or (SLC51A) or (SLCO1B3) | -
3-Dehydrochenodeoxycholic acid ABC bile acid transporter | H2O [cytosol] + ATP [cytosol] + 3-Dehydrochenodeoxychollyc acid; 7oxo-3alpha-hydroxy-5beta-cholan-24-oic acid [cytosol] => H+ [cytosol] + ADP [cytosol] + Orthophosphate [cytosol] + 3-Dehydrochenodeoxychollyc acid; 7oxo-3alpha-hydroxy-5beta-cholan-24-oic acid [extracellular space] | several | - | (ABCC4) or (ABCC2) or (ABCB11) or (ABCC3) | -
3-Dehydrochenodeoxycholic acid transport via sodium cotransport | 2 Sodium [extracellular space] + 3-Dehydrochenodeoxychollyc acid; 7oxo-3alpha-hydroxy-5beta-cholan-24-oic acid [extracellular space] => 2 Sodium [cytosol] + 3-Dehydrochenodeoxychollyc acid; 7oxo-3alpha-hydroxy-5beta-cholan-24-oic acid [cytosol] | several | - | (SLC10A1) or (SLC10A2) | -
3-Dehydrocholic acid  transport via bicarbonate countertransport | Bicarbonate [cytosol] + 3-Dehydrocholic acid; 3oxo-7alpha,12alpha-Dihydroxy-5beta-cholan-24-oic acid [extracellular space] <=> Bicarbonate [extracellular space] + 3-Dehydrocholic acid; 3oxo-7alpha,12alpha-Dihydroxy-5beta-cholan-24-oic acid [cytosol] | several | - | (SLCO1B1) or (SLC51B) or (SLC51A) or (SLCO1B3) | -
3-Dehydrocholic acid  ABC bile acid transporter | H2O [cytosol] + ATP [cytosol] + 3-Dehydrocholic acid; 3oxo-7alpha,12alpha-Dihydroxy-5beta-cholan-24-oic acid [cytosol] => H+ [cytosol] + ADP [cytosol] + Orthophosphate [cytosol] + 3-Dehydrocholic acid; 3oxo-7alpha,12alpha-Dihydroxy-5beta-cholan-24-oic acid [extracellular space] | several | - | (ABCC4) or (ABCC2) or (ABCB11) or (ABCC3) | -
3-Dehydrocholic acid  transport via sodium cotransport | 2 Sodium [extracellular space] + 3-Dehydrocholic acid; 3oxo-7alpha,12alpha-Dihydroxy-5beta-cholan-24-oic acid [extracellular space] => 2 Sodium [cytosol] + 3-Dehydrocholic acid; 3oxo-7alpha,12alpha-Dihydroxy-5beta-cholan-24-oic acid [cytosol] | several | - | (SLC10A1) or (SLC10A2) | -
3-dehydro-deoxycholic acid transport via bicarbonate countertransport | Bicarbonate [cytosol] + 3-dehydro-Deoxycholate [extracellular space] <=> Bicarbonate [extracellular space] + 3-dehydro-Deoxycholate [cytosol] | several | - | (SLCO1B1) or (SLC51B) or (SLC51A) or (SLCO1B3) | -
3-dehydro-deoxycholic acid ABC bile acid transporter | H2O [cytosol] + ATP [cytosol] + 3-dehydro-Deoxycholate [cytosol] => H+ [cytosol] + ADP [cytosol] + Orthophosphate [cytosol] + 3-dehydro-Deoxycholate [extracellular space] | several | - | (ABCC2) or (ABCB11) or (ABCC3) | -
3-dehydro-deoxycholic acid transport via sodium cotransport | 2 Sodium [extracellular space] + 3-dehydro-Deoxycholate [extracellular space] => 2 Sodium [cytosol] + 3-dehydro-Deoxycholate [cytosol] | several | - | (SLC10A1) or (SLC10A2) | -
3-dehydro-lithocholic acid transport via bicarbonate countertransport | Bicarbonate [cytosol] + 3-dehydro-Lithocholate [extracellular space] <=> Bicarbonate [extracellular space] + 3-dehydro-Lithocholate [cytosol] | several | - | (SLCO1B1) or (SLC51B) or (SLC51A) or (SLCO1B3) | -
3-dehydro-lithocholic acid ABC bile acid transporter | H2O [cytosol] + ATP [cytosol] + 3-dehydro-Lithocholate [cytosol] => H+ [cytosol] + ADP [cytosol] + Orthophosphate [cytosol] + 3-dehydro-Lithocholate [extracellular space] | several | - | (ABCC2) or (ABCB11) or (ABCC3) | -
3-dehydro-lithocholic acid transport via sodium cotransport | 2 Sodium [extracellular space] + 3-dehydro-Lithocholate [extracellular space] => 2 Sodium [cytosol] + 3-dehydro-Lithocholate [cytosol] | several | - | (SLC10A1) or (SLC10A2) | -
7-Dehydrochenodeoxycholic acid transport via bicarbonate countertransport | Bicarbonate [cytosol] + 7-Dehydrochenodeoxycholic acid; 7oxo-3alpha-hydroxy-5beta-cholan-24-oic acid [extracellular space] <=> Bicarbonate [extracellular space] + 7-Dehydrochenodeoxycholic acid; 7oxo-3alpha-hydroxy-5beta-cholan-24-oic acid [cytosol] | several | - | (SLCO1B1) or (SLC51B) or (SLC51A) or (SLCO1B3) | -
7-Dehydrochenodeoxycholic acid ABC bile acid transporter | H2O [cytosol] + ATP [cytosol] + 7-Dehydrochenodeoxycholic acid; 7oxo-3alpha-hydroxy-5beta-cholan-24-oic acid [cytosol] => H+ [cytosol] + ADP [cytosol] + Orthophosphate [cytosol] + 7-Dehydrochenodeoxycholic acid; 7oxo-3alpha-hydroxy-5beta-cholan-24-oic acid [extracellular space] | several | - | (ABCC4) or (ABCC2) or (ABCB11) or (ABCC3) | -
7-Dehydrochenodeoxycholic acid transport via sodium cotransport | 2 Sodium [extracellular space] + 7-Dehydrochenodeoxycholic acid; 7oxo-3alpha-hydroxy-5beta-cholan-24-oic acid [extracellular space] => 2 Sodium [cytosol] + 7-Dehydrochenodeoxycholic acid; 7oxo-3alpha-hydroxy-5beta-cholan-24-oic acid [cytosol] | several | - | (SLC10A1) or (SLC10A2) | -
7-Dehydrocholic acid transport via bicarbonate countertransport | Bicarbonate [cytosol] + 7-Dehydrocholic acid; 7-Oxodeoxycholic acid; 7oxo-3alpha,12alpha-Dihydroxy-5beta-cholan-24-oic acid [extracellular space] <=> Bicarbonate [extracellular space] + 7-Dehydrocholic acid; 7-Oxodeoxycholic acid; 7oxo-3alpha,12alpha-Dihydroxy-5beta-cholan-24-oic acid [cytosol] | several | - | (SLCO1B1) or (SLC51B) or (SLC51A) or (SLCO1B3) | -
7-Dehydrocholic acid ABC bile acid transporter | H2O [cytosol] + ATP [cytosol] + 7-Dehydrocholic acid; 7-Oxodeoxycholic acid; 7oxo-3alpha,12alpha-Dihydroxy-5beta-cholan-24-oic acid [cytosol] => H+ [cytosol] + ADP [cytosol] + Orthophosphate [cytosol] + 7-Dehydrocholic acid; 7-Oxodeoxycholic acid; 7oxo-3alpha,12alpha-Dihydroxy-5beta-cholan-24-oic acid [extracellular space] | several | - | (ABCC4) or (ABCC2) or (ABCB11) or (ABCC3) | -
7-Dehydrocholic acid transport via sodium cotransport | 2 Sodium [extracellular space] + 7-Dehydrocholic acid; 7-Oxodeoxycholic acid; 7oxo-3alpha,12alpha-Dihydroxy-5beta-cholan-24-oic acid [extracellular space] => 2 Sodium [cytosol] + 7-Dehydrocholic acid; 7-Oxodeoxycholic acid; 7oxo-3alpha,12alpha-Dihydroxy-5beta-cholan-24-oic acid [cytosol] | several | - | (SLC10A1) or (SLC10A2) | -
Cholic acid 3-sulfate transport via bicarbonate countertransport | Bicarbonate [cytosol] + Cholic acid 3-sulfate [extracellular space] <=> Bicarbonate [extracellular space] + Cholic acid 3-sulfate [cytosol] | several | - | (SLCO1B1) or (SLCO1B3) | -
Cholic acid 3-sulfate ABC bile acid transporter | H2O [cytosol] + ATP [cytosol] + Cholic acid 3-sulfate [cytosol] => H+ [cytosol] + ADP [cytosol] + Orthophosphate [cytosol] + Cholic acid 3-sulfate [extracellular space] | several | - | (ABCC4) or (ABCC2) or (ABCC3) or (ABCG2) | -
Coprostanol transport via bicarbonate countertransport | Bicarbonate [cytosol] + Coprostanol [extracellular space] <=> Bicarbonate [extracellular space] + Coprostanol [cytosol] | several | - | (SLCO1B1) or (SLC51B) or (SLC51A) or (SLCO1B3) | -
Coprostanol ABC bile acid transporter | H2O [cytosol] + ATP [cytosol] + Coprostanol [cytosol] => H+ [cytosol] + ADP [cytosol] + Orthophosphate [cytosol] + Coprostanol [extracellular space] | several | - | (ABCC4) or (ABCC2) or (ABCB11) or (ABCC3) | -
Coprostanol transport via sodium cotransport | 2 Sodium [extracellular space] + Coprostanol [extracellular space] => 2 Sodium [cytosol] + Coprostanol [cytosol] | several | - | (SLC10A1) or (SLC10A2) | -
Deoxycholic acid 3-sulfate transport via bicarbonate countertransport | Bicarbonate [cytosol] + Deoxycholic acid 3-sulfate [extracellular space] <=> Bicarbonate [extracellular space] + Deoxycholic acid 3-sulfate [cytosol] | several | - | (SLCO1B1) or (SLCO1B3) | -
Deoxycholic acid 3-sulfate ABC bile acid transporter | H2O [cytosol] + ATP [cytosol] + Deoxycholic acid 3-sulfate [cytosol] => H+ [cytosol] + ADP [cytosol] + Orthophosphate [cytosol] + Deoxycholic acid 3-sulfate [extracellular space] | several | - | (ABCC4) or (ABCC2) or (ABCC3) or (ABCG2) | -
Glycocholic acid 3-sulfate transport via bicarbonate countertransport | Bicarbonate [cytosol] + Glycocholic acid 3-sulfate [extracellular space] <=> Bicarbonate [extracellular space] + Glycocholic acid 3-sulfate [cytosol] | several | - | (SLCO1B1) or (SLCO1B3) | -
Glycocholic acid 3-sulfate ABC bile acid transporter | H2O [cytosol] + ATP [cytosol] + Glycocholic acid 3-sulfate [cytosol] => H+ [cytosol] + ADP [cytosol] + Orthophosphate [cytosol] + Glycocholic acid 3-sulfate [extracellular space] | several | - | (ABCC4) or (ABCC2) or (ABCC3) or (ABCG2) | -
Glycochenodeoxycholic acid 3-sulfate via bicarbonate countertransport | Bicarbonate [cytosol] + Glycochenodeoxycholic acid 3-sulfate [extracellular space] <=> Bicarbonate [extracellular space] + Glycochenodeoxycholic acid 3-sulfate [cytosol] | several | - | (SLCO1B1) or (SLCO1B3) | -
Glycochenodeoxycholic acid 3-sulfate ABC bile acid transporter | H2O [cytosol] + ATP [cytosol] + Glycochenodeoxycholic acid 3-sulfate [cytosol] => H+ [cytosol] + ADP [cytosol] + Orthophosphate [cytosol] + Glycochenodeoxycholic acid 3-sulfate [extracellular space] | several | - | (ABCC4) or (ABCC2) or (ABCC3) or (ABCG2) | -
Glycodeoxycholic acid 3-sulfate via bicarbonate countertransport | Bicarbonate [cytosol] + Glycodeoxycholic acid 3-sulfate [extracellular space] <=> Bicarbonate [extracellular space] + Glycodeoxycholic acid 3-sulfate [cytosol] | several | - | (SLCO1B1) or (SLCO1B3) | -
Glycodeoxycholic acid 3-sulfate ABC bile acid transporter | H2O [cytosol] + ATP [cytosol] + Glycodeoxycholic acid 3-sulfate [cytosol] => H+ [cytosol] + ADP [cytosol] + Orthophosphate [cytosol] + Glycodeoxycholic acid 3-sulfate [extracellular space] | several | - | (ABCC4) or (ABCC2) or (ABCC3) or (ABCG2) | -
Glycoursodeoxycholic acid 3-sulfate via bicarbonate countertransport | Bicarbonate [cytosol] + Glycoursodeoxycholic acid 3-sulfate [extracellular space] <=> Bicarbonate [extracellular space] + Glycoursodeoxycholic acid 3-sulfate [cytosol] | several | - | (SLCO1B1) or (SLCO1B3) | -
Glycoursodeoxycholic acid 3-sulfate ABC bile acid transporter | H2O [cytosol] + ATP [cytosol] + Glycoursodeoxycholic acid 3-sulfate [cytosol] => H+ [cytosol] + ADP [cytosol] + Orthophosphate [cytosol] + Glycoursodeoxycholic acid 3-sulfate [extracellular space] | several | - | (ABCC4) or (ABCC2) or (ABCC3) or (ABCG2) | -
hyocholic acid transport via bicarbonate countertransport | Bicarbonate [cytosol] + Hyocholic acid; gamma-Muricholate [extracellular space] <=> Bicarbonate [extracellular space] + Hyocholic acid; gamma-Muricholate [cytosol] | several | - | (SLCO1B1) or (SLC51B) or (SLC51A) or (SLCO1B3) | -
Isochenodeoxycholic acid transport via bicarbonate countertransport | Bicarbonate [cytosol] + Isochenodeoxycholic acid; 3beta,7alpha-Dihydroxy-5beta-cholanic acid [extracellular space] <=> Bicarbonate [extracellular space] + Isochenodeoxycholic acid; 3beta,7alpha-Dihydroxy-5beta-cholanic acid [cytosol] | several | - | (SLCO1B1) or (SLC51B) or (SLC51A) or (SLCO1B3) | -
Isocholic acid transport via bicarbonate countertransport | Bicarbonate [cytosol] + Isochenodeoxycholic acid; 3beta,7alpha,12alpha-Trihydroxy-5beta-cholanic acid [extracellular space] <=> Bicarbonate [extracellular space] + Isochenodeoxycholic acid; 3beta,7alpha,12alpha-Trihydroxy-5beta-cholanic acid [cytosol] | several | - | (SLCO1B1) or (SLC51B) or (SLC51A) or (SLCO1B3) | -
Lithocholic acid 3-sulfate transport via bicarbonate countertransport | Bicarbonate [cytosol] + Lithocholic acid 3-sulfate [extracellular space] <=> Bicarbonate [extracellular space] + Lithocholic acid 3-sulfate [cytosol] | several | - | (SLCO1B1) or (SLCO1B3) | -
Taurocholic acid 3-sulfate transport via bicarbonate countertransport | Bicarbonate [cytosol] + Taurocholic acid 3-sulfate [extracellular space] <=> Bicarbonate [extracellular space] + Taurocholic acid 3-sulfate [cytosol] | several | - | (SLCO1B1) or (SLCO1B3) | -
Taurochenodeoxycholic acid 3-sulfate transport via bicarbonate countertransport | Bicarbonate [cytosol] + Taurochenodeoxycholic acid 3-sulfate [extracellular space] <=> Bicarbonate [extracellular space] + Taurochenodeoxycholic acid 3-sulfate [cytosol] | several | - | (SLCO1B1) or (SLCO1B3) | -
Taurodeoxycholic acid 3-sulfate transport via bicarbonate countertransport | Bicarbonate [cytosol] + Taurodeoxycholic acid 3-sulfate [extracellular space] <=> Bicarbonate [extracellular space] + Taurodeoxycholic acid 3-sulfate [cytosol] | several | - | (SLCO1B1) or (SLCO1B3) | -
taurohyocholic acid transport via bicarbonate countertransport | Bicarbonate [cytosol] + Taurohyocholic acid; N-(3alpha,6alpha,7alpha-Trihydroxy-5beta-cholan-24-oyl)taurine [extracellular space] <=> Bicarbonate [extracellular space] + Taurohyocholic acid; N-(3alpha,6alpha,7alpha-Trihydroxy-5beta-cholan-24-oyl)taurine [cytosol] | several | - | (SLCO1B1) or (SLC51B) or (SLC51A) or (SLCO1B3) | -
Tauroursodeoxycholic acid 3-sulfate transport via bicarbonate countertransport | Bicarbonate [cytosol] + Tauroursodeoxycholic acid 3-sulfate [extracellular space] <=> Bicarbonate [extracellular space] + Tauroursodeoxycholic acid 3-sulfate [cytosol] | several | - | (SLCO1B1) or (SLCO1B3) | -
Ursocholic acid transport via bicarbonate countertransport | Bicarbonate [cytosol] + Ursocholic acid; 3alpha,7beta,12alpha-Trihydroxy-5beta-cholan-24-oic acid; 3alpha,7beta,12alpha-Trihydroxy-5beta-cholanic acid; 7beta-Hydroxyisocholic acid; 7-Epicholic acid [extracellular space] <=> Bicarbonate [extracellular space] + Ursocholic acid; 3alpha,7beta,12alpha-Trihydroxy-5beta-cholan-24-oic acid; 3alpha,7beta,12alpha-Trihydroxy-5beta-cholanic acid; 7beta-Hydroxyisocholic acid; 7-Epicholic acid [cytosol] | several | - | (SLCO1B1) or (SLC51B) or (SLC51A) or (SLCO1B3) | -
Ursodeoxycholic acid 3-sulfate transport via bicarbonate countertransport | Bicarbonate [cytosol] + Ursodeoxycholic acid 3-sulfate [extracellular space] <=> Bicarbonate [extracellular space] + Ursodeoxycholic acid 3-sulfate [cytosol] | several | - | (SLCO1B1) or (SLCO1B3) | -
Ursodeoxycholic acid 3-sulfate ABC bile acid transporter | H2O [cytosol] + ATP [cytosol] + Ursodeoxycholic acid 3-sulfate [cytosol] => H+ [cytosol] + ADP [cytosol] + Orthophosphate [cytosol] + Ursodeoxycholic acid 3-sulfate [extracellular space] | several | - | (ABCC4) or (ABCC2) or (ABCC3) or (ABCG2) | -
Ursocholic acid ABC bile acid transporter | H2O [cytosol] + ATP [cytosol] + Ursocholic acid; 3alpha,7beta,12alpha-Trihydroxy-5beta-cholan-24-oic acid; 3alpha,7beta,12alpha-Trihydroxy-5beta-cholanic acid; 7beta-Hydroxyisocholic acid; 7-Epicholic acid [cytosol] => H+ [cytosol] + ADP [cytosol] + Orthophosphate [cytosol] + Ursocholic acid; 3alpha,7beta,12alpha-Trihydroxy-5beta-cholan-24-oic acid; 3alpha,7beta,12alpha-Trihydroxy-5beta-cholanic acid; 7beta-Hydroxyisocholic acid; 7-Epicholic acid [extracellular space] | several | - | (ABCC4) or (ABCC2) or (ABCB11) or (ABCC3) | -
Ursocholic acid transport via sodium cotransport | 2 Sodium [extracellular space] + Ursocholic acid; 3alpha,7beta,12alpha-Trihydroxy-5beta-cholan-24-oic acid; 3alpha,7beta,12alpha-Trihydroxy-5beta-cholanic acid; 7beta-Hydroxyisocholic acid; 7-Epicholic acid [extracellular space] => 2 Sodium [cytosol] + Ursocholic acid; 3alpha,7beta,12alpha-Trihydroxy-5beta-cholan-24-oic acid; 3alpha,7beta,12alpha-Trihydroxy-5beta-cholanic acid; 7beta-Hydroxyisocholic acid; 7-Epicholic acid [cytosol] | several | - | (SLC10A1) or (SLC10A2) | -
Tauroursodeoxycholic acid 3-sulfate ABC bile acid transporter | H2O [cytosol] + ATP [cytosol] + Tauroursodeoxycholic acid 3-sulfate [cytosol] => H+ [cytosol] + ADP [cytosol] + Orthophosphate [cytosol] + Tauroursodeoxycholic acid 3-sulfate [extracellular space] | several | - | (ABCC4) or (ABCC2) or (ABCC3) or (ABCG2) | -
taurohyocholic acid ABC bile acid transporter | H2O [cytosol] + ATP [cytosol] + Taurohyocholic acid; N-(3alpha,6alpha,7alpha-Trihydroxy-5beta-cholan-24-oyl)taurine [cytosol] => H+ [cytosol] + ADP [cytosol] + Orthophosphate [cytosol] + Taurohyocholic acid; N-(3alpha,6alpha,7alpha-Trihydroxy-5beta-cholan-24-oyl)taurine [extracellular space] | several | - | (ABCC2) or (ABCB11) or (ABCC3) | -
taurohyocholic acid transport via sodium cotransport | 2 Sodium [extracellular space] + Taurohyocholic acid; N-(3alpha,6alpha,7alpha-Trihydroxy-5beta-cholan-24-oyl)taurine [extracellular space] => 2 Sodium [cytosol] + Taurohyocholic acid; N-(3alpha,6alpha,7alpha-Trihydroxy-5beta-cholan-24-oyl)taurine [cytosol] | several | - | (SLC10A1) or (SLC10A2) | -
Taurodeoxycholic acid 3-sulfate ABC bile acid transporter | H2O [cytosol] + ATP [cytosol] + Taurodeoxycholic acid 3-sulfate [cytosol] => H+ [cytosol] + ADP [cytosol] + Orthophosphate [cytosol] + Taurodeoxycholic acid 3-sulfate [extracellular space] | several | - | (ABCC4) or (ABCC2) or (ABCC3) or (ABCG2) | -
Taurochenodeoxycholic acid 3-sulfate ABC bile acid transporter | H2O [cytosol] + ATP [cytosol] + Taurochenodeoxycholic acid 3-sulfate [cytosol] => H+ [cytosol] + ADP [cytosol] + Orthophosphate [cytosol] + Taurochenodeoxycholic acid 3-sulfate [extracellular space] | several | - | (ABCC4) or (ABCC2) or (ABCC3) or (ABCG2) | -
Taurocholic acid 3-sulfate ABC bile acid transporter | H2O [cytosol] + ATP [cytosol] + Taurocholic acid 3-sulfate [cytosol] => H+ [cytosol] + ADP [cytosol] + Orthophosphate [cytosol] + Taurocholic acid 3-sulfate [extracellular space] | several | - | (ABCC4) or (ABCC2) or (ABCC3) or (ABCG2) | -
Lithocholic acid 3-sulfate ABC bile acid transporter | H2O [cytosol] + ATP [cytosol] + Lithocholic acid 3-sulfate [cytosol] => H+ [cytosol] + ADP [cytosol] + Orthophosphate [cytosol] + Lithocholic acid 3-sulfate [extracellular space] | several | - | (ABCC4) or (ABCC2) or (ABCC3) or (ABCG2) | -
Isocholic acid ABC bile acid transporter | H2O [cytosol] + ATP [cytosol] + Isochenodeoxycholic acid; 3beta,7alpha,12alpha-Trihydroxy-5beta-cholanic acid [cytosol] => H+ [cytosol] + ADP [cytosol] + Orthophosphate [cytosol] + Isochenodeoxycholic acid; 3beta,7alpha,12alpha-Trihydroxy-5beta-cholanic acid [extracellular space] | several | - | (ABCC4) or (ABCC2) or (ABCB11) or (ABCC3) | -
Isocholic acid transport via sodium cotransport | 2 Sodium [extracellular space] + Isochenodeoxycholic acid; 3beta,7alpha,12alpha-Trihydroxy-5beta-cholanic acid [extracellular space] => 2 Sodium [cytosol] + Isochenodeoxycholic acid; 3beta,7alpha,12alpha-Trihydroxy-5beta-cholanic acid [cytosol] | several | - | (SLC10A1) or (SLC10A2) | -

Subsystem: Transport, extracellular